. (ModelSEED/MicrobiomeNotebooks): Tryptophan metabolism
Organism: Subdoligranulum variabile DSM 15176
3 reactions.
The model file names no subsystems; reactions are grouped by the subsystem or pathway that their identifiers have in BiGG, VMH, KEGG or MetaCyc, so a group may be only a fragment of its pathway.

reaction | equation | compartment | EC | gene rule | PMID
rxn02989 | 2-Amino-3-carboxymuconate semialdehyde => H2O + Quinolinate | cytosol | - | - | -
2-aminomuconate aminohydrolase | NH3 + 4-Oxalocrotonate => H2O + H+ + o-Aminomuconate | cytosol | 3.5.99.5 | - | -
rxn01422 | o-Aminomuconate + H2O + NADPH + 2 H+ => 2-Oxoadipate + NADP + NH3 | cytosol | 1.5.1.- | - | -